Pathway: ABC transporters - Micromonospora sp. FIMYZ51
KEGG pathway micf02010
Organism: Micromonospora sp. FIMYZ51 (Prokaryotes > Bacteria > Actinomycetota > Micromonospora)
Projected from a reference pathway through KEGG orthologs, so not all of it need apply to this organism.
Only part of this genome's gene assignments is listed here.
Class: Environmental Information Processing > Membrane transport

[Interactions and regulation (reference wiring, genes placed by orthology)]
Sulfate/Thiosulfate is linked to cysT (relation type not given).
Orthophosphate is linked to the complex of pstA + pstC + pstS (relation type not given).
Taurine is linked to QQG74_21160 [tauA] (relation type not given).
Alkanesulfonate is linked to QQG74_21270 [ssuC] (relation type not given).
Molybdate is linked to modA (relation type not given).
L-Glutamate is linked to QQG74_08110 [gluB] (relation type not given).
Galactose oligosaccharide/Cyclomaltodextrin/Maltodextrin is linked to QQG74_04125 [ganQ] (relation type not given).
L-Valine/L-Leucine/L-Isoleucine is linked to the complex of QQG74_23060 [livM] + QQG74_02885 [livK]/QQG74_31230 [livK] (relation type not given).
Melibiose/Raffinose/Isomaltotriose is linked to QQG74_19410 [msmG] (relation type not given).
Urea is linked to the complex of urtE + urtD + urtC + urtB + QQG74_17630 [urtA] (relation type not given).
Aldotetraouronic acid is linked to QQG74_19340 [lplC] (relation type not given).
N-Acetyl-D-glucosamine is linked to ngcE (relation type not given).
Coelichelin/Fe-enterobactin is linked to QQG74_16210 [fepG] (relation type not given).
Adenosine/Inosine/Uridine is linked to the complex of QQG74_04150 [nupC] + QQG74_04140 [nupA] + QQG74_04145 [nupB] (relation type not given).
AI-2/D-Ribose/D-Xylose is linked to QQG74_13520 [rbsB]/QQG74_13610 [rbsB] (relation type not given).
Cobalt ion is linked to cbiQ (relation type not given).
Nickel is linked to cbiQ (relation type not given).

[Genes]
QQG74_23060: branched-chain amino acid ABC transporter permease [K01998]
QQG74_02885: ABC transporter substrate-binding protein [K01999]
QQG74_31230: ABC transporter substrate-binding protein [K01999]
cbiQ (QQG74_06240): cobalt/nickel transport system permease protein [K02008]
modA (QQG74_02855): molybdate transport system substrate-binding protein [K02020]
pstC (QQG74_15950): phosphate transport system permease protein [K02037]
pstA (QQG74_15955): phosphate transport system permease protein [K02038]
pstS (QQG74_15945): phosphate transport system substrate-binding protein [K02040]
cysT (QQG74_15435): sulfate/thiosulfate transport system permease protein [K02046]
ftsX (QQG74_05225): cell division transport system permease protein [K09811]
ftsE (QQG74_05220): cell division transport system ATP-binding protein [K09812]
QQG74_08110: glutamate ABC transporter substrate-binding protein [K10005]
QQG74_19410: carbohydrate ABC transporter permease [K10119]
ngcE (QQG74_22105): N-acetylglucosamine transport system substrate-binding protein [K10200]
QQG74_13520: sugar ABC transporter substrate-binding protein [K10439]
QQG74_13610: sugar ABC transporter substrate-binding protein [K10439]
chvE (QQG74_15575): putative multiple sugar transport system substrate-binding protein [K10546]
gguB (QQG74_15585): putative multiple sugar transport system permease protein [K10547]
gguA (QQG74_15580): putative multiple sugar transport system ATP-binding protein [K10548; EC 7.5.2.-]
QQG74_17630: substrate-binding domain-containing protein [K11959]
urtB (QQG74_17620): urea transport system permease protein [K11960]
urtC (QQG74_17615): urea transport system permease protein [K11961]
urtD (QQG74_17610): urea transport system ATP-binding protein [K11962]
urtE (QQG74_17605): urea transport system ATP-binding protein [K11963]
QQG74_21160: ABC transporter substrate-binding protein [K15551]
QQG74_21270: ABC transporter permease [K15554]
QQG74_04125: sugar ABC transporter permease [K15772]
QQG74_19340: carbohydrate ABC transporter permease [K17320]
QQG74_15430: sulfate ABC transporter substrate-binding protein [K23163]
QQG74_16210: iron chelate uptake ABC transporter family permease subunit [K23187]
QQG74_04145: ABC transporter permease [K23535]
QQG74_04150: ABC transporter permease [K23536]
QQG74_04140: ABC transporter ATP-binding protein [K23537]
